filtered-Reactions.tbl (DriesClose/Validation-PaRMMoSaHN): pyrimidine deoxyribonucleotides de novo biosynthesis IV
Organism: an organism or community that the file does not name
17 reactions and 2 genes.

1. ATP:2'-deoxy-5-hydroxymethylcytidine-5'-diphosphate phosphotransferase, EC 2.7.4.6
   ATP + 2'-Deoxy-5-hydroxymethylcytidine-5'-diphosphate <=> ADP + 2'-Deoxy-5-hydroxymethylcytidine-5'-triphosphate  (cytosol)
   Genes: BPNJPA_00845

2. ATP:UDP phosphotransferase, EC 2.7.4.6
   ATP + UDP <=> ADP + UTP  (cytosol)
   Genes: BPNJPA_00845

3. ATP:GDP phosphotransferase, EC 2.7.4.6
   ATP + GDP <=> ADP + GTP  (cytosol)
   Genes: BPNJPA_00845

4. ATP:nucleoside-diphosphate phosphotransferase, EC 2.7.4.6
   ATP + NDP <=> ADP + NTP  (cytosol)
   Genes: BPNJPA_00845

5. ATP:CDP phosphotransferase, EC 2.7.4.6
   ATP + CDP <=> ADP + CTP  (cytosol)
   Genes: BPNJPA_00845

6. ATP:IDP phosphotransferase, EC 2.7.4.6
   ATP + IDP <=> ADP + ITP  (cytosol)
   Genes: BPNJPA_00845

7. ATP:dTDP phosphotransferase, EC 2.7.4.6
   ATP + dTDP <=> ADP + TTP  (cytosol)
   Genes: BPNJPA_00845

8. ATP:dIDP phosphotransferase, EC 2.7.4.6
   ATP + dIDP <=> ADP + dITP  (cytosol)
   Genes: BPNJPA_00845

9. ATP:dADP phosphotransferase, EC 2.7.4.6
   ATP + dADP <=> ADP + dATP  (cytosol)
   Genes: BPNJPA_00845

10. ATP:dGDP phosphotransferase, EC 2.7.4.6
   ATP + dGDP <=> ADP + dGTP  (cytosol)
   Genes: BPNJPA_00845

11. ATP:dCDP phosphotransferase, EC 2.7.4.6
   ATP + dCDP <=> ADP + dCTP  (cytosol)
   Genes: BPNJPA_00845

12. ATP:dUDP phosphotransferase, EC 2.7.4.6
   ATP + dUDP <=> ADP + dUTP  (cytosol)
   Genes: BPNJPA_00845

13. 2'-Deoxyadenosine 5'-diphosphate:oxidized-thioredoxin 2'-oxidoreductase, EC 1.17.4.1
   ADP + trdrd => H2O + dADP + trdox  (cytosol)
   Genes: BPNJPA_00670

14. 2'-Deoxyribonucleoside diphosphate:oxidized-thioredoxin 2'-oxidoreductase, EC 1.17.4.1
   H2O + trdox + 2'-Deoxyribonucleoside diphosphate <=> trdrd + Ribonucleoside diphosphate  (cytosol)
   Genes: BPNJPA_00670

15. 2'-Deoxyguanosine 5'-diphosphate:oxidized-thioredoxin 2'-oxidoreductase, EC 1.17.4.1
   GDP + trdrd => H2O + dGDP + trdox  (cytosol)
   Genes: BPNJPA_00670

16. 2'-Deoxyuridine 5'-diphosphate:oxidized-thioredoxin 2'-oxidoreductase, EC 1.17.4.1
   UDP + trdrd => H2O + dUDP + trdox  (cytosol)
   Genes: BPNJPA_00670

17. 2'-Deoxycytidine diphosphate:oxidized-thioredoxin 2'-oxidoreductase, EC 1.17.4.1
   CDP + trdrd => H2O + dCDP + trdox  (cytosol)
   Genes: BPNJPA_00670